Transport, extracellular in Lactobacillus salivarius CECT 5713
Subsystem of AGORA2 Lactobacillus salivarius CECT 5713, a genome-scale metabolic model of Lactobacillus salivarius CECT 5713, version 2.01. It holds 132 reactions and 75 genes.
Reactions are grouped by the subsystem they have in other AGORA2 strains.

1. meso-2,6-Diaminoheptanedioate transport via proton symport, reversible (26DAPt2r)
   meso-2,6-Diaminoheptanedioate [extracellular] + H+ [extracellular] ⇌ meso-2,6-Diaminoheptanedioate [cytoplasm] + H+ [cytoplasm]

2. 2-Demethylmenaquinone 8 uptake via ABC transporter (2DMMQ8abc)
   2-Demethylmenaquinone 8 [extracellular] + ATP [cytoplasm] + H2O [cytoplasm] → 2-Demethylmenaquinone 8 [cytoplasm] + ADP [cytoplasm] + H+ [cytoplasm] + phosphate [cytoplasm]

3. 4-aminobenzoic acid transport via proton symport (4ABZt2)
   4-Aminobenzoate [extracellular] + H+ [extracellular] → 4-Aminobenzoate [cytoplasm] + H+ [cytoplasm]

4. 4-Hydroxybenzoate transport via proton symport (4HBZt2)
   4-hydroxybenzoate [extracellular] + H+ [extracellular] ⇌ 4-hydroxybenzoate [cytoplasm] + H+ [cytoplasm]
   MetaNetX MNXR5264

5. Transport of 4-Aminobutyrate  via Proton Symport, Reversible (ABUTt2r)
   4-Aminobutanoate [extracellular] + H+ [extracellular] ⇌ 4-Aminobutanoate [cytoplasm] + H+ [cytoplasm]
   MetaNetX MNXR94994

6. Acetaldehyde Reversible Transport (ACALDt)
   Acetaldehyde [extracellular] ⇌ Acetaldehyde [cytoplasm]
   MetaNetX MNXR95212

7. N-Acetyl-D-glucosamine transport via PEP:Pyr PTS (ACGApts), EC 2.7.1.69
   N-acetyl-D-glucosamine [extracellular] + Phosphoenolpyruvate [cytoplasm] → N-acetyl-D-glucosamine 6-phosphate(2-) [cytoplasm] + Pyruvate [cytoplasm]
   Genes: unknown genes and HN6_RS02070 and unknown gene
   MetaNetX MNXR81468

8. acetate transporter (ACtr)
   Acetate [extracellular] ⇌ Acetate [cytoplasm]

9. Adenosylcobalamin transport via ABC system (ADOCBLabc)
   Adenosylcobalamin [extracellular] + ATP [cytoplasm] + H2O [cytoplasm] → Adenosylcobalamin [cytoplasm] + ADP [cytoplasm] + H+ [cytoplasm] + phosphate [cytoplasm]
   MetaNetX MNXR79875

10. 2-oxoglutarate reversible transport via symport (AKGt2r)
   2-Oxoglutarate [extracellular] + H+ [extracellular] ⇌ 2-Oxoglutarate [cytoplasm] + H+ [cytoplasm]
   Genes: HN6_RS07025
   MetaNetX MNXR599

11. L-alanyl-L-aspartate transport via ABC system (ALAASPabc)
   L-alanyl-L-aspartate [extracellular] + ATP [cytoplasm] + H2O [cytoplasm] → ADP [cytoplasm] + L-alanyl-L-aspartate [cytoplasm] + H+ [cytoplasm] + phosphate [cytoplasm]
   Genes: HN6_RS09000 or HN6_RS09010 or HN6_RS09005 or HN6_RS09020 or HN6_RS10575
   MetaNetX MNXR66728

12. L-alanyl-L-glutamine transport via ABC system (ALAGLNabc)
   L-alanyl-L-glutamine [extracellular] + ATP [cytoplasm] + H2O [cytoplasm] → ADP [cytoplasm] + L-alanyl-L-glutamine [cytoplasm] + H+ [cytoplasm] + phosphate [cytoplasm]
   Genes: HN6_RS09000 or HN6_RS09010 or HN6_RS09005 or HN6_RS10575 or HN6_RS09020
   MetaNetX MNXR66733

13. L-alanyl-L-glutamate transport via ABC system (ALAGLUabc)
   L-alanyl-L-glutamate [extracellular] + ATP [cytoplasm] + H2O [cytoplasm] → ADP [cytoplasm] + L-alanyl-L-glutamate [cytoplasm] + H+ [cytoplasm] + phosphate [cytoplasm]
   Genes: HN6_RS09000 or HN6_RS09010 or HN6_RS09005 or HN6_RS09020 or HN6_RS10575
   MetaNetX MNXR27782

14. L-alanylglycine transport via ABC system (ALAGLYabc)
   L-alanylglycine [extracellular] + ATP [cytoplasm] + H2O [cytoplasm] → ADP [cytoplasm] + L-alanylglycine [cytoplasm] + H+ [cytoplasm] + phosphate [cytoplasm]
   Genes: HN6_RS09000 or HN6_RS09010 or HN6_RS09005 or HN6_RS10575 or HN6_RS09020
   MetaNetX MNXR66734

15. L-alanyl-L-histidine transport via ABC system (ALAHISabc)
   L-alanyl-L-histidine [extracellular] + ATP [cytoplasm] + H2O [cytoplasm] → ADP [cytoplasm] + L-alanyl-L-histidine [cytoplasm] + H+ [cytoplasm] + phosphate [cytoplasm]
   Genes: HN6_RS09000 or HN6_RS09010 or HN6_RS09005 or HN6_RS10575 or HN6_RS09020
   MetaNetX MNXR66735

16. L-alanyl-L-leucine transport via ABC system (ALALEUabc)
   L-alanyl-L-leucine [extracellular] + ATP [cytoplasm] + H2O [cytoplasm] → ADP [cytoplasm] + L-alanyl-L-leucine [cytoplasm] + H+ [cytoplasm] + phosphate [cytoplasm]
   Genes: HN6_RS09000 or HN6_RS09010 or HN6_RS09005 or HN6_RS10575 or HN6_RS09020
   MetaNetX MNXR66736

17. L-alanyl-L-threonine transport via ABC system (ALATHRabc)
   L-alanyl-L-threonine [extracellular] + ATP [cytoplasm] + H2O [cytoplasm] → ADP [cytoplasm] + L-alanyl-L-threonine [cytoplasm] + H+ [cytoplasm] + phosphate [cytoplasm]
   Genes: HN6_RS09000 or HN6_RS09010 or HN6_RS09005 or HN6_RS10575 or HN6_RS09020
   MetaNetX MNXR79909

18. L-Alanine Reversible Transport via Proton Symport (ALAt2r)
   L-alanine [extracellular] + H+ [extracellular] ⇌ L-alanine [cytoplasm] + H+ [cytoplasm]
   MetaNetX MNXR95704

19. arbutin transport via PEP:Pyr PTS (ARBTpts)
   Arbutin [extracellular] + Phosphoenolpyruvate [cytoplasm] → Arbutin 6-phosphate [cytoplasm] + Pyruvate [cytoplasm]
   Genes: HN6_RS09750 and HN6_RS09750 and unknown gene and HN6_RS09750 and HN6_RS02070
   MetaNetX MNXR27756

20. L-arganine reversible transport via proton symport (ARGt2r)
   L-arginine [extracellular] + H+ [extracellular] ⇌ L-arginine [cytoplasm] + H+ [cytoplasm]

21. L-asparagine reversible transport via proton symport (ASNt2r)
   L-asparagine [extracellular] + H+ [extracellular] ⇌ L-asparagine [cytoplasm] + H+ [cytoplasm]
   MetaNetX MNXR849

22. L-aspartate reversible transport via proton symport (ASPt2r)
   L-aspartate [extracellular] + H+ [extracellular] ⇌ L-aspartate [cytoplasm] + H+ [cytoplasm]
   MetaNetX MNXR873

23. Biotin transport via ABC system (BTNabc)
   ATP [cytoplasm] + Biotin [extracellular] + H2O [cytoplasm] → ADP [cytoplasm] + Biotin [cytoplasm] + H+ [cytoplasm] + phosphate [cytoplasm]
   Genes: HN6_RS00415
   MetaNetX MNXR27598

24. Benzamide transport via proton symport (BZAMt2r)
   Benzamide [extracellular] + H+ [extracellular] ⇌ Benzamide [cytoplasm] + H+ [cytoplasm]

25. beta-glucuronidase reaction product export Benzoate (BZte)
   benzoate [cytoplasm] → benzoate [extracellular]

26. Calcium transport via proton antiport, irreversible (CAt4i)
   calcium(2+) [extracellular] + H+ [cytoplasm] → calcium(2+) [cytoplasm] + H+ [extracellular]
   MetaNetX MNXR1036

27. cellobiose transport via PEPPyr PTS (CELBpts)
   cellobiose [extracellular] + Phosphoenolpyruvate [cytoplasm] → 6-Phospho-beta-D-glucosyl-(1,4)-D-glucose [cytoplasm] + Pyruvate [cytoplasm]
   Genes: HN6_RS04925 and unknown gene
   MetaNetX MNXR66727

28. L-cysteinylglycine transport via ABC system (CGLYabc)
   ATP [cytoplasm] + L-cysteinylglycine [extracellular] + H2O [cytoplasm] → ADP [cytoplasm] + L-cysteinylglycine [cytoplasm] + H+ [cytoplasm] + phosphate [cytoplasm]
   Genes: HN6_RS09000 or HN6_RS09010 or HN6_RS09005 or HN6_RS09020 or HN6_RS10575
   MetaNetX MNXR1130

29. CO2 Transporter via Diffusion (CO2t)
   CO2 [extracellular] ⇌ CO2 [cytoplasm]
   MetaNetX MNXR96810

30. cobalt transport in/out via permease (no H+) (COBALTt5)
   Co2+ [cytoplasm] ⇌ Co2+ [extracellular]
   Genes: HN6_RS04620
   MetaNetX MNXR82021

31. L-cysteine reversible transport via proton symport (CYSt2r)
   L-cysteine [extracellular] + H+ [extracellular] ⇌ L-cysteine [cytoplasm] + H+ [cytoplasm]

32. D-Alanine Transport via Proton Symport (DALAt2r)
   D-alanine [extracellular] + H+ [extracellular] ⇌ D-alanine [cytoplasm] + H+ [cytoplasm]
   Genes: HN6_RS02365 or (HN6_RS02365 and unknown gene)
   MetaNetX MNXR97135

33. d_Serine transport via proton symport (DSERt2r)
   H+ [extracellular] + D-serine [extracellular] ⇌ H+ [cytoplasm] + D-serine [cytoplasm]
   Genes: HN6_RS02365
   MetaNetX MNXR1803

34. D-Lactate Transport via Proton Symport (D_LACt2)
   H+ [extracellular] + D-lactate [extracellular] ⇌ H+ [cytoplasm] + D-lactate [cytoplasm]
   MetaNetX MNXR97838

35. ethanol reversible transport via proton symport (ETOHt2r)
   Ethanol [extracellular] + H+ [extracellular] ⇌ Ethanol [cytoplasm] + H+ [cytoplasm]

36. iron (III) transport via ABC system (FE3abc), EC 3.6.3.30
   ATP [cytoplasm] + Fe3+ [extracellular] + H2O [cytoplasm] → ADP [cytoplasm] + Fe3+ [cytoplasm] + H+ [cytoplasm] + phosphate [cytoplasm]
   MetaNetX MNXR2227

37. Folate Transport via Proton Symport (FOLt)
   Folate [extracellular] + H+ [extracellular] ⇌ Folate [cytoplasm] + H+ [cytoplasm]
   MetaNetX MNXR99612

38. formate transport via diffusion (FORt)
   Formate [extracellular] ⇌ Formate [cytoplasm]

39. D-fructose transport via PEP:Pyr PTS (FRUpts)
   D-Fructose [extracellular] + Phosphoenolpyruvate [cytoplasm] → D-Fructose 1-phosphate [cytoplasm] + Pyruvate [cytoplasm]
   Genes: HN6_RS00865 and HN6_RS00865 and HN6_RS02070 and unknown gene and HN6_RS00865
   MetaNetX MNXR82881

40. Transport of D-Fructose via Uniport (FRUt1r)
   D-Fructose [extracellular] ⇌ D-Fructose [cytoplasm]
   MetaNetX MNXR99663

41. Galactitol transport via PEP:Pyr PTS (GALTpts)
   galactitol [extracellular] + Phosphoenolpyruvate [cytoplasm] → Galactitol 1-phosphate [cytoplasm] + Pyruvate [cytoplasm]
   Genes: HN6_RS02070 and unknown genes and HN6_RS03960
   MetaNetX MNXR2532

42. D-galactose transport via ABC system (GALabc), EC 3.6.3.17
   ATP [cytoplasm] + D-Galactose [extracellular] + H2O [cytoplasm] → ADP [cytoplasm] + D-Galactose [cytoplasm] + H+ [cytoplasm] + phosphate [cytoplasm]
   MetaNetX MNXR50923

43. Galactose Transport (Uniport) (GALt1r)
   D-Galactose [extracellular] ⇌ D-Galactose [cytoplasm]
   MetaNetX MNXR100025

44. D-glucosamine transport via PEP:Pyr PTS (GAMpts)
   D-Glucosamine [extracellular] + Phosphoenolpyruvate [cytoplasm] → D-Glucosamine 6-phosphate [cytoplasm] + Pyruvate [cytoplasm]
   Genes: HN6_RS02070 and unknown gene
   MetaNetX MNXR2545

45. D-glucose transport via ABC system (GLCabc), EC 3.6.3.17
   ATP [cytoplasm] + D-glucose [extracellular] + H2O [cytoplasm] → ADP [cytoplasm] + D-glucose [cytoplasm] + H+ [cytoplasm] + phosphate [cytoplasm]
   MetaNetX MNXR93922

46. D-glucose transport via PEP:Pyr PTS (GLCpts)
   D-glucose [extracellular] + Phosphoenolpyruvate [cytoplasm] → D-Glucose 6-phosphate [cytoplasm] + Pyruvate [cytoplasm]
   Genes: unknown genes and HN6_RS02070 and unknown genes
   MetaNetX MNXR93928

47. L-glutamine transport via ABC system (GLNabc), EC 3.6.3.21
   ATP [cytoplasm] + L-glutamine [extracellular] + H2O [cytoplasm] → ADP [cytoplasm] + L-glutamine [cytoplasm] + H+ [cytoplasm] + phosphate [cytoplasm]
   Genes: unknown gene and HN6_RS03240 and HN6_RS07680
   MetaNetX MNXR2704

48. L-glutamate transport via proton symport, reversible (GLUt2r)
   L-glutamate [extracellular] + H+ [extracellular] ⇌ L-glutamate [cytoplasm] + H+ [cytoplasm]
   Genes: HN6_RS06065
   MetaNetX MNXR31615

49. Glycyl-L-asparagine transport via ABC system (GLYASNabc)
   ATP [cytoplasm] + Glycyl-L-asparagine [extracellular] + H2O [cytoplasm] → ADP [cytoplasm] + Glycyl-L-asparagine [cytoplasm] + H+ [cytoplasm] + phosphate [cytoplasm]
   Genes: HN6_RS09000 or HN6_RS09010 or HN6_RS09005 or HN6_RS09020 or HN6_RS10575
   MetaNetX MNXR66738

50. Glycyl-L-aspartate transport via ABC system (GLYASPabc)
   ATP [cytoplasm] + Glycyl-L-aspartate [extracellular] + H2O [cytoplasm] → ADP [cytoplasm] + Glycyl-L-aspartate [cytoplasm] + H+ [cytoplasm] + phosphate [cytoplasm]
   Genes: HN6_RS09000 or HN6_RS09010 or HN6_RS09005 or HN6_RS10575 or HN6_RS09020
   MetaNetX MNXR66732

51. Glycine betaine transport via ABC system (GLYBabc)
   ATP [cytoplasm] + glycine betaine [extracellular] + H2O [cytoplasm] → ADP [cytoplasm] + glycine betaine [cytoplasm] + H+ [cytoplasm] + phosphate [cytoplasm]
   Genes: HN6_RS09525 or HN6_RS09520
   MetaNetX MNXR2744

52. glycerol-3-phosphate transport in via proton symport irreversible (GLYC3Pti)
   Glycerol 3-phosphate [extracellular] + H+ [extracellular] → Glycerol 3-phosphate [cytoplasm] + H+ [cytoplasm]
   Genes: HN6_RS00265

53. Gly-Cys ABC transporter (GLYCYSabc)
   ATP [cytoplasm] + Gly-Cys [extracellular] + H2O [cytoplasm] → ADP [cytoplasm] + Gly-Cys [cytoplasm] + H+ [cytoplasm] + phosphate [cytoplasm]
   Genes: HN6_RS09000 or HN6_RS09010 or HN6_RS09005 or HN6_RS10575 or HN6_RS09020
   MetaNetX MNXR29608

54. Glycerol Transport via Channel (GLYCt)
   Glycerol [cytoplasm] ⇌ Glycerol [extracellular]
   Genes: HN6_RS00590 or HN6_RS08655 or WP_003701023.1 or HN6_RS02645
   MetaNetX MNXR100343

55. Glycyl-L-glutamine transport via ABC system (GLYGLNabc)
   ATP [cytoplasm] + Glycyl-L-glutamine [extracellular] + H2O [cytoplasm] → ADP [cytoplasm] + Glycyl-L-glutamine [cytoplasm] + H+ [cytoplasm] + phosphate [cytoplasm]
   Genes: HN6_RS09000 or HN6_RS09010 or HN6_RS09005 or HN6_RS10575 or HN6_RS09020
   MetaNetX MNXR66739

56. Glycyl-L-glutamate transport via ABC system (GLYGLUabc)
   ATP [cytoplasm] + Glycyl-L-glutamate [extracellular] + H2O [cytoplasm] → ADP [cytoplasm] + Glycyl-L-glutamate [cytoplasm] + H+ [cytoplasm] + phosphate [cytoplasm]
   Genes: HN6_RS09000 or HN6_RS09010 or HN6_RS09005 or HN6_RS09020 or HN6_RS10575
   MetaNetX MNXR66729

57. Transport of Glycylleucine by the Apical Pept1 Amino Acid Transporters (GLYLEUPEPT1tc)
   Glycylleucine [extracellular] + H+ [extracellular] → Glycylleucine [cytoplasm] + H+ [cytoplasm]
   Genes: HN6_RS09000 or HN6_RS09010 or HN6_RS09005 or HN6_RS10575 or HN6_RS09020
   MetaNetX MNXR100350

58. Glycyl-L-methionine transport via ABC system (GLYMETabc)
   ATP [cytoplasm] + Glycyl-L-methionine [extracellular] + H2O [cytoplasm] → ADP [cytoplasm] + Glycyl-L-methionine [cytoplasm] + H+ [cytoplasm] + phosphate [cytoplasm]
   Genes: HN6_RS09000 or HN6_RS09010 or HN6_RS09005 or HN6_RS10575 or HN6_RS09020
   MetaNetX MNXR66730

59. Glycyl-L-phenylalanine transport via ABC system (GLYPHEabc)
   ATP [cytoplasm] + Glycylphenylalanine [extracellular] + H2O [cytoplasm] → ADP [cytoplasm] + Glycylphenylalanine [cytoplasm] + H+ [cytoplasm] + phosphate [cytoplasm]
   Genes: HN6_RS09000 or HN6_RS09010 or HN6_RS09005 or HN6_RS10575 or HN6_RS09020
   MetaNetX MNXR29610

60. Glycyl-L-proline transport via ABC system (GLYPROabc)
   ATP [cytoplasm] + Glycylproline [extracellular] + H2O [cytoplasm] → ADP [cytoplasm] + Glycylproline [cytoplasm] + H+ [cytoplasm] + phosphate [cytoplasm]
   Genes: HN6_RS09000 or HN6_RS09010 or HN6_RS09005 or HN6_RS10575 or HN6_RS09020
   MetaNetX MNXR27780

61. Glycyl-L-tyrosine transport via ABC system (GLYTYRabc)
   ATP [cytoplasm] + Glycyl-L-tyrosine [extracellular] + H2O [cytoplasm] → ADP [cytoplasm] + Glycyl-L-tyrosine [cytoplasm] + H+ [cytoplasm] + phosphate [cytoplasm]
   Genes: HN6_RS09000 or HN6_RS09010 or HN6_RS09005 or HN6_RS09020 or HN6_RS10575
   MetaNetX MNXR29611

62. Glycine Reversible Transport via Proton Symport (GLYt2r)
   Glycine [extracellular] + H+ [extracellular] ⇌ Glycine [cytoplasm] + H+ [cytoplasm]
   Genes: HN6_RS02365
   MetaNetX MNXR100368

63. H2O Transport via Diffusion (H2Ot)
   H2O [extracellular] ⇌ H2O [cytoplasm]
   MetaNetX MNXR98641

64. Heme transport via ABC system (HEMEti), EC 3.6.3.41
   ATP [cytoplasm] + H2O [cytoplasm] + Protoheme [extracellular] → ADP [cytoplasm] + H+ [cytoplasm] + Protoheme [cytoplasm] + phosphate [cytoplasm]
   MetaNetX MNXR76153

65. L-histidine reversible transport via proton symport (HISt2r)
   H+ [extracellular] + L-histidine [extracellular] ⇌ H+ [cytoplasm] + L-histidine [cytoplasm]
   MetaNetX MNXR2972

66. Hypoxanthine Transport (HYXNt)
   Hypoxanthine [extracellular] ⇌ Hypoxanthine [cytoplasm]
   Genes: HN6_RS01885
   MetaNetX MNXR100749

67. L-isoleucine reversible transport via proton symport (ILEt2r)
   H+ [extracellular] + L-isoleucine [extracellular] ⇌ H+ [cytoplasm] + L-isoleucine [cytoplasm]
   Genes: HN6_RS08685
   MetaNetX MNXR3095

68. Lactulose transport via proton symport (LACTLt)
   H+ [extracellular] + Lactulose [extracellular] ⇌ H+ [cytoplasm] + Lactulose [cytoplasm]

69. lactose transport via ABC system (import) (LCTSabc)
   ATP [cytoplasm] + H2O [cytoplasm] + Lactose [extracellular] → ADP [cytoplasm] + H+ [cytoplasm] + Lactose [cytoplasm] + phosphate [cytoplasm]
   MetaNetX MNXR3207

70. L-leucine reversible transport via proton symport (LEUt2r)
   H+ [extracellular] + L-leucine [extracellular] ⇌ H+ [cytoplasm] + L-leucine [cytoplasm]
   Genes: HN6_RS08685
   MetaNetX MNXR3223

71. L-lysine reversible transport via proton symport (LYSt2r)
   H+ [extracellular] + L-lysine [extracellular] ⇌ H+ [cytoplasm] + L-lysine [cytoplasm]
   Genes: HN6_RS00980
   MetaNetX MNXR3355

72. L-Lactate Reversible Transport via Proton Symport (L_LACt2r)
   H+ [extracellular] + L-lactate [extracellular] ⇌ H+ [cytoplasm] + L-lactate [cytoplasm]
   MetaNetX MNXR101277

73. na1[c]/malate symporter (MALNAt)
   L-malate [extracellular] + Sodium [extracellular] ⇌ L-malate [cytoplasm] + Sodium [cytoplasm]
   Genes: HN6_RS07025
   MetaNetX MNXR27594

74. L-malate reversible transport via proton symport (MALt2r)
   H+ [extracellular] + L-malate [extracellular] ⇌ H+ [cytoplasm] + L-malate [cytoplasm]
   Genes: HN6_RS07025
   MetaNetX MNXR3409

75. maltose transport via ABC system (MALTabc), EC 3.6.3.19
   ATP [cytoplasm] + H2O [cytoplasm] + Maltose [extracellular] → ADP [cytoplasm] + H+ [cytoplasm] + Maltose [cytoplasm] + phosphate [cytoplasm]
   MetaNetX MNXR3403

76. maltose transport via PEP:Pyr PTS (MALTpts)
   Maltose [extracellular] + Phosphoenolpyruvate [cytoplasm] → Maltose 6-phosphate [cytoplasm] + Pyruvate [cytoplasm]
   Genes: unknown gene and HN6_RS02070 and unknown genes
   MetaNetX MNXR3404

77. mannotriose transport via ABC transporter (MANTRabc)
   ATP [cytoplasm] + H2O [cytoplasm] + mannotriose (beta-1,4) [extracellular] → ADP [cytoplasm] + H+ [cytoplasm] + mannotriose (beta-1,4) [cytoplasm] + phosphate [cytoplasm]

78. D-mannose transport via PEP:Pyr PTS (MANpts)
   D-Mannose [extracellular] + Phosphoenolpyruvate [cytoplasm] → D-Mannose 6-phosphate [cytoplasm] + Pyruvate [cytoplasm]
   Genes: HN6_RS03625 or HN6_RS10900 or HN6_RS00495 or ((HN6_RS03615 or HN6_RS09090 or HN6_RS00485) and (HN6_RS03615 or HN6_RS00485) and (HN6_RS03620 or HN6_RS00490) and HN6_RS02070 and unknown gene)
   MetaNetX MNXR3429

79. melibiose transport via ABC system (import) (MELIBabc)
   ATP [cytoplasm] + H2O [cytoplasm] + Melibiose [extracellular] → ADP [cytoplasm] + H+ [cytoplasm] + Melibiose [cytoplasm] + phosphate [cytoplasm]

80. L-methionyl-L-alanine transport via ABC system (METALAabc)
   ATP [cytoplasm] + H2O [cytoplasm] + L-methionyl-L-alanine [extracellular] → ADP [cytoplasm] + H+ [cytoplasm] + L-methionyl-L-alanine [cytoplasm] + phosphate [cytoplasm]
   Genes: HN6_RS09000 or HN6_RS09010 or HN6_RS09005 or HN6_RS09020 or HN6_RS10575
   MetaNetX MNXR79907

81. D-methionine transport via ABC system (METDabc)
   ATP [cytoplasm] + H2O [cytoplasm] + D-Methionine [extracellular] → ADP [cytoplasm] + H+ [cytoplasm] + D-Methionine [cytoplasm] + phosphate [cytoplasm]
   Genes: unknown gene and (HN6_RS00740 or HN6_RS00695) and (HN6_RS00685 or HN6_RS00745)
   MetaNetX MNXR3489

82. L-methionine S-oxide transport via ABC system (METSOX1abc)
   ATP [cytoplasm] + H2O [cytoplasm] + L-Methionine Sulfoxide [extracellular] → ADP [cytoplasm] + H+ [cytoplasm] + L-Methionine Sulfoxide [cytoplasm] + phosphate [cytoplasm]
   Genes: unknown gene and (HN6_RS00685 or HN6_RS00745) and (HN6_RS00740 or HN6_RS00695)
   MetaNetX MNXR3496

83. L-methionine R-oxide transport via ABC system (METSOX2abc)
   ATP [cytoplasm] + H2O [cytoplasm] + L-methionine-R-sulfoxide [extracellular] → ADP [cytoplasm] + H+ [cytoplasm] + L-methionine-R-sulfoxide [cytoplasm] + phosphate [cytoplasm]
   Genes: (HN6_RS00695 or HN6_RS00740) and (HN6_RS00685 or HN6_RS00745) and unknown gene
   MetaNetX MNXR27805

84. L-methionine transport via ABC system (METabc)
   ATP [cytoplasm] + H2O [cytoplasm] + L-methionine [extracellular] → ADP [cytoplasm] + H+ [cytoplasm] + L-methionine [cytoplasm] + phosphate [cytoplasm]
   Genes: (HN6_RS00685 or HN6_RS00745) and (HN6_RS00695 or HN6_RS00740) and unknown gene
   MetaNetX MNXR3503

85. Menaquinone secretion (menaquinone 7) (MK7te)
   Menaquinone 7 [extracellular] → Menaquinone 7 [cytoplasm]
   MetaNetX MNXR80882

86. Menaquinone Secretion/ Uptake (Menaquinone 8) (MK8t)
   Menaquinone 8 [cytoplasm] ⇌ Menaquinone 8 [extracellular]

87. mannitol transport via PEP:Pyr PTS (MNLpts)
   D-Mannitol [extracellular] + Phosphoenolpyruvate [cytoplasm] → D-Mannitol 1-phosphate [cytoplasm] + Pyruvate [cytoplasm]
   Genes: HN6_RS08600 and HN6_RS08605 and HN6_RS02070 and unknown gene and HN6_RS08605
   MetaNetX MNXR38088

88. manganese transport in via proton symport (MNt2)
   H+ [extracellular] + Mn2+ [extracellular] → H+ [cytoplasm] + Mn2+ [cytoplasm]
   Genes: HN6_RS04870
   MetaNetX MNXR69476

89. Nicotinic acid transport by proton symport reversible (NACt2r)
   H+ [cytoplasm] + Nicotinate [cytoplasm] ⇌ H+ [extracellular] + Nicotinate [extracellular]

90. sodium transport out via proton antiport (NAt3)
   H+ [extracellular] + Sodium [cytoplasm] → H+ [cytoplasm] + Sodium [extracellular]
   Genes: HN6_RS08650 or HN6_RS08160 or ((WP_014568440.1 or HN6_RS05010) and (HN6_RS08650 or HN6_RS08160))

91. Transport of Ammonium ion (NH4tb), EC 3.2.1.18
   Ammonium [extracellular] ⇌ Ammonium [cytoplasm]
   MetaNetX MNXR82602

92. O2 transport in via diffusion (O2t5i)
   O2 [extracellular] → O2 [cytoplasm]

93. L-phenylalanine reversible transport via proton symport (PHEt2r)
   H+ [extracellular] + L-phenylalanine [extracellular] ⇌ H+ [cytoplasm] + L-phenylalanine [cytoplasm]
   MetaNetX MNXR29122

94. phosphate transport via ABC system (PIabc), EC 3.6.3.27
   ATP [cytoplasm] + H2O [cytoplasm] + phosphate [extracellular] → ADP [cytoplasm] + H+ [cytoplasm] + 2 phosphate [cytoplasm]
   Genes: HN6_RS02215 and HN6_RS02220 and HN6_RS02210 and (HN6_RS02225 or HN6_RS02230)
   MetaNetX MNXR4293

95. Pantothenate transport via ECF transporter (PNTOabc)
   ATP [cytoplasm] + H2O [cytoplasm] + (R)-Pantothenate [extracellular] → ADP [cytoplasm] + H+ [cytoplasm] + phosphate [cytoplasm] + (R)-Pantothenate [cytoplasm]

96. L-proline transport via ABC system (PROabc)
   ATP [cytoplasm] + H2O [cytoplasm] + L-proline [extracellular] → ADP [cytoplasm] + H+ [cytoplasm] + phosphate [cytoplasm] + L-proline [cytoplasm]
   Genes: HN6_RS09525 or HN6_RS09520
   MetaNetX MNXR4453

97. Putrescine-ABC transport (PTRCabc), EC 3.6.3.31
   ATP [cytoplasm] + H2O [cytoplasm] + Putrescine [extracellular] → ADP [cytoplasm] + H+ [cytoplasm] + phosphate [cytoplasm] + Putrescine [cytoplasm]
   Genes: HN6_RS00605 and HN6_RS00610 and unknown genes and HN6_RS00600 and unknown gene and HN6_RS00595
   MetaNetX MNXR29076

98. Pyridoxal transport via ECF transporter (PYDXabc)
   ATP [cytoplasm] + H2O [cytoplasm] + Pyridoxal [extracellular] → ADP [cytoplasm] + H+ [cytoplasm] + phosphate [cytoplasm] + Pyridoxal [cytoplasm]

99. Ubiquinone-8 uptake via ABC transporter (Q8abc)
   ATP [cytoplasm] + H2O [cytoplasm] + Ubiquinone-8 [extracellular] → ADP [cytoplasm] + H+ [cytoplasm] + phosphate [cytoplasm] + Ubiquinone-8 [cytoplasm]

100. raffinose transport via ABC system (import) (RAFFabc)
   ATP [cytoplasm] + H2O [cytoplasm] + Raffinose [extracellular] → ADP [cytoplasm] + H+ [cytoplasm] + phosphate [cytoplasm] + Raffinose [cytoplasm]

101. riboflavin transport in via proton symport reversible (RIBFLVt2r)
   H+ [extracellular] + Riboflavin [extracellular] ⇌ H+ [cytoplasm] + Riboflavin [cytoplasm]
   Genes: HN6_RS05040
   MetaNetX MNXR4624

102. salicin transport via PEP:Pyr PTS (SALCpts)
   Phosphoenolpyruvate [cytoplasm] + Salicin [extracellular] → Pyruvate [cytoplasm] + Salicin 6-phosphate [cytoplasm]
   Genes: HN6_RS02070 and HN6_RS09750 and HN6_RS09750 and unknown gene and HN6_RS09750
   MetaNetX MNXR55898

103. D sorbitol transport via PEPPyr PTS (SBTpts)
   Phosphoenolpyruvate [cytoplasm] + D-glucitol [extracellular] → Pyruvate [cytoplasm] + D-Sorbitol 6-phosphate [cytoplasm]
   Genes: HN6_RS02070 and HN6_RS10610 and (HN6_RS10605 or HN6_RS06080) and unknown gene and HN6_RS10615
   MetaNetX MNXR4785

104. L-serine reversible transport via proton symport (SERt2r)
   H+ [extracellular] + L-serine [extracellular] ⇌ H+ [cytoplasm] + L-serine [cytoplasm]
   Genes: HN6_RS02365
   MetaNetX MNXR104352

105. sulfate transport in via proton symport (SO4t2)
   H+ [extracellular] + sulfate [extracellular] ⇌ H+ [cytoplasm] + sulfate [cytoplasm]
   MetaNetX MNXR4870

106. spermidine transport via ABC system (SPMDabc), EC 3.6.3.31
   ATP [cytoplasm] + H2O [cytoplasm] + Spermidine [extracellular] → ADP [cytoplasm] + H+ [cytoplasm] + phosphate [cytoplasm] + Spermidine [cytoplasm]
   Genes: HN6_RS00605 and HN6_RS00610 and unknown genes and HN6_RS00595 and unknown gene and HN6_RS00600
   MetaNetX MNXR29075

107. succinate transport via proton symport (SUCCt2r)
   H+ [extracellular] + Succinate [extracellular] ⇌ H+ [cytoplasm] + Succinate [cytoplasm]
   MetaNetX MNXR4949

108. sucrose transport via PEP:Pyr PTS (SUCpts), EC 2.7.1.69
   Phosphoenolpyruvate [cytoplasm] + Sucrose [extracellular] → Pyruvate [cytoplasm] + Sucrose 6-phosphate [cytoplasm]
   Genes: unknown gene and HN6_RS00375 and HN6_RS00375 and HN6_RS02070
   MetaNetX MNXR4963

109. Thiamine Transport in via Proton Antiport (THMt3)
   H+ [cytoplasm] + Thiamin [extracellular] ⇌ H+ [extracellular] + Thiamin [cytoplasm]
   MetaNetX MNXR104829

110. L-threonine reversible transport via proton symport (THRt2r)
   H+ [extracellular] + L-threonine [extracellular] ⇌ H+ [cytoplasm] + L-threonine [cytoplasm]
   MetaNetX MNXR5067

111. trehalose transport via PEP:Pyr PTS (TREpts), EC 2.7.1.69
   Phosphoenolpyruvate [cytoplasm] + Trehalose [extracellular] → Pyruvate [cytoplasm] + alpha,alpha-Trehalose 6-phosphate [cytoplasm]
   Genes: HN6_RS02070 and HN6_RS08020 and HN6_RS08020 and unknown gene
   MetaNetX MNXR5126

112. L-tryptophan reversible transport via proton symport (TRPt2r)
   H+ [extracellular] + L-tryptophan [extracellular] ⇌ H+ [cytoplasm] + L-tryptophan [cytoplasm]
   MetaNetX MNXR5145

113. L-tyrosine reversible transport via proton symport (TYRt2r)
   H+ [extracellular] + L-tyrosine [extracellular] ⇌ H+ [cytoplasm] + L-tyrosine [cytoplasm]
   MetaNetX MNXR5180

114. uracil transport in via proton symport (URAt2)
   H+ [extracellular] + uracil [extracellular] → H+ [cytoplasm] + uracil [cytoplasm]
   Genes: HN6_RS04475

115. Urea Transport via Facilitate Diffusion (UREAt)
   Urea [extracellular] ⇌ Urea [cytoplasm]
   MetaNetX MNXR105156

116. L-valine reversible transport via proton symport (VALt2r)
   H+ [extracellular] + L-valine [extracellular] ⇌ H+ [cytoplasm] + L-valine [cytoplasm]
   Genes: HN6_RS08685
   MetaNetX MNXR5323

117. xanthine transport in via proton symport (XANt2r)
   H+ [extracellular] + Xanthine [extracellular] ⇌ H+ [cytoplasm] + Xanthine [cytoplasm]
   Genes: WP_014568630.1 or HN6_RS06935
   MetaNetX MNXR5350

118. zinc transport via ABC system (ZNabc), EC 3.6.3.5
   ATP [cytoplasm] + H2O [cytoplasm] + Zinc [extracellular] → ADP [cytoplasm] + H+ [cytoplasm] + phosphate [cytoplasm] + Zinc [cytoplasm]
   Genes: HN6_RS08435 and (HN6_RS08440 or HN6_RS09450) and HN6_RS08445
   MetaNetX MNXR5385

119. Major Facilitator (Mfs) Tcdb:2.A.18.6.3 (r1144)
   L-glutamate [extracellular] + Sodium [extracellular] → L-glutamate [cytoplasm] + Sodium [cytoplasm]
   Genes: HN6_RS06065

120. Major Facilitator(MFS) TCDB:2.A.1.14.6 (r2137)
   Chloride [extracellular] ⇌ Chloride [cytoplasm]
   Genes: HN6_RS10580
   MetaNetX MNXR1218

121. 7-Aminoclonazepam transport, reversible, hypothetical reaction (t7ACZP)
   7-Aminoclonazepam [extracellular] ⇌ 7-Aminoclonazepam [cytoplasm]

122. 7-Amino Nitrozepam transport, reversible, hypothetical reaction (tANZP)
   7-Amino Nitrozepam [extracellular] ⇌ 7-Amino Nitrozepam [cytoplasm]

123. Chloramphenicol transport, reversible, hypothetical reaction (tCAP)
   Chloramphenicol [extracellular] ⇌ Chloramphenicol [cytoplasm]

124. Clonazepam transport, reversible, hypothetical reaction (tCZP)
   Clonazepam [extracellular] ⇌ Clonazepam [cytoplasm]

125. Nitrosochloramphenicol transport, reversible, hypothetical reaction (tNCAP)
   Nitrosochloramphenicol [extracellular] ⇌ Nitrosochloramphenicol [cytoplasm]

126. Nitrazepam transport, reversible, hypothetical reaction (tNZP)
   Nitrazepam, Benzalin, Neozepam [extracellular] ⇌ Nitrazepam, Benzalin, Neozepam [cytoplasm]

127. Copper transport via ABC system (Cuabc), EC 3.6.3.4
   ATP [cytoplasm] + Cu2+ [extracellular] + H2O [cytoplasm] → ADP [cytoplasm] + Cu2+ [cytoplasm] + H+ [cytoplasm] + phosphate [cytoplasm]
   Genes: WP_014568842.1 or HN6_RS10040
   MetaNetX MNXR19990

128. Copper export via ATPase (Cut1), EC 3.6.3, 3.6.3.4
   ATP [cytoplasm] + Cu2+ [cytoplasm] + H2O [cytoplasm] → ADP [cytoplasm] + Cu2+ [extracellular] + H+ [cytoplasm] + phosphate [cytoplasm]
   Genes: WP_014568842.1 or HN6_RS10040
   MetaNetX MNXR19990

129. potassium transport via uniport reversible (facilitated diffusion) (Kt1r)
   potassium [extracellular] ⇌ potassium [cytoplasm]
   MetaNetX MNXR3189

130. potassium proton antiporter irreversible (Kt3)
   H+ [extracellular] + potassium [cytoplasm] → H+ [cytoplasm] + potassium [extracellular]
   Genes: HN6_RS00385 or HN6_RS00390

131. magnesium transport via ABC system (MG2abc), EC 3.6.3.2
   ATP [cytoplasm] + H2O [cytoplasm] + magnesium [extracellular] → ADP [cytoplasm] + H+ [cytoplasm] + magnesium [cytoplasm] + phosphate [cytoplasm]
   MetaNetX MNXR3513

132. magnesium transport in/out via permease (no H+) (MGt5)
   magnesium [cytoplasm] ⇌ magnesium [extracellular]
   Genes: WP_014568625.1 or HN6_RS04620
   MetaNetX MNXR3516